AGORA2 Bacillus atrophaeus Detrick 2: Nucleotide interconversion
Organism: Bacillus atrophaeus Detrick 2
71 reactions and 67 genes.

1. 2,3-Cyclic UMP 3-nucleotidohydrolase (23PDE2), EC 3.1.4.16
   2,3-cyclic UMP(1-) + Water => 3-UMP(2-) + proton  (cytosol)
   Genes: BATRDET2_RS08475 or WP_003328637.1

2. 2,3-Cyclic CMP 3-nucleotidohydrolase (23PDE4), EC 3.1.4.16
   2,3-Cyclic CMP + Water => 3-cmp + proton  (cytosol)
   Genes: WP_003328637.1 or BATRDET2_RS08475

3. 2,3-Cyclic AMP 3-nucleotidohydrolase (23PDE7), EC 3.1.4.16
   2,3-Cyclic AMP + Water => 3-AMP(2-) + proton  (cytosol)
   Genes: BATRDET2_RS08475 or WP_003328637.1

4. 2,3-Cyclic GMP 3-nucleotidohydrolase (23PDE9), EC 3.1.4.16
   2,3-Cyclic GMP + Water => 3-GMP + proton  (cytosol)
   Genes: BATRDET2_RS08475 or WP_003328637.1

5. Adenylate Kinase (ADK1), EC 2.7.4.3
   AMP + ATP <=> 2 ADP  (cytosol)
   Genes: 720557.3.1963_17.peg

6. adenylate kinase (Inorganic triphosphate) (ADK2), EC 2.7.4.3
   AMP + triphosphate(5-) <=> ADP + Diphosphate  (cytosol)
   Genes: AAHT65_RS07295 [WP_003328269.1] or BATRDET2_RS09170

7. Adentylate Kinase (GTP) (ADK3), EC 2.7.4.10, 2.7.4.4
   AMP + GTP <=> ADP + GDP  (cytosol)
   Genes: 720557.3.1963_17.peg

8. Adenylate Cyclase (ADNCYC), EC 4.6.1.1
   ATP => 3,5-cyclic AMP(1-) + Diphosphate  (cytosol)
   Genes: BATRDET2_RS05230 or BATRDET2_RS05230

9. ADPribose Diphosphatase (ADPRDP), EC 3.6.1.13
   ADPribose + Water => AMP + 2 proton + alpha-D-Ribose 5-phosphate  (cytosol)
   Genes: WP_003327501.1 or WP_003325555.1 or BATRDET2_RS14115

10. 3, 5-Bisphosphate Nucleotidase (BPNT), EC 3.1.3.7, 3.1.3.97
   Water + adenosine 3,5-bismonophosphate(4-) => AMP + hydrogenphosphate  (cytosol)

11. ATPcytidine 5-Phosphotransferase (CYTDK1), EC 2.7.1.213, 2.7.1.48
   ATP + Cytidine => ADP + CMP + proton  (cytosol)
   Genes: BATRDET2_RS03875 or udk [WP_003325330.1]

12. cytidine kinase (GTP) (CYTDK2), EC 2.7.1.213, 2.7.1.48
   Cytidine + GTP => CMP + GDP + proton  (cytosol)
   Genes: BATRDET2_RS03875 or udk [WP_003325330.1]

13. Cytidylate Kinase (CMP) (CYTK1), EC 2.7.4.14, 2.7.4.25
   ATP + CMP <=> ADP + CDP  (cytosol)
   Genes: cmk [WP_004429739.1] or BATRDET2_RS14860

14. adenylate kinase (CTP) (ADK5)
   AMP + CTP <=> ADP + CDP  (cytosol)
   Genes: 720557.3.1963_17.peg

15. Nucleoside-Diphosphate Kinase (ATP:CDP) (NDPK3), EC 2.7.4.6
   ATP + CDP <=> ADP + CTP  (cytosol)
   Genes: BATRDET2_RS09280 or ndk [WP_004429759.1]

16. Ribonucleoside-Diphosphate Reductase (CDP) (RNDR3), EC 1.17.4.1
   CDP + Reduced thioredoxin => dCDP + Water + Oxidized thioredoxin  (cytosol)
   Genes: BATRDET2_RS15765 and BATRDET2_RS15770 and BATRDET2_RS15760

17. adenylate kinase (dCTP) (ADK8)
   AMP + dCTP <=> ADP + dCDP  (cytosol)
   Genes: 720557.3.1963_17.peg

18. Cytidylate Kinase (dCMP) (CYTK2), EC 2.7.4.13, 2.7.4.14, 2.7.4.25
   ATP + dCMP <=> ADP + dCDP  (cytosol)
   Genes: BATRDET2_RS14860 or cmk [WP_004429739.1]

19. Nucleoside-Diphosphate Kinase (ATP:dCDP) (NDPK7), EC 2.7.4.6
   ATP + dCDP <=> ADP + dCTP  (cytosol)
   Genes: BATRDET2_RS09280 or ndk [WP_004429759.1]

20. Deoxyuridine Kinase (ATP:Deoxyuridine) (DURIK1), EC 2.7.1.145, 2.7.1.21
   ATP + Deoxyuridine => ADP + dUMP + proton  (cytosol)
   Genes: (WP_003326531.1 or BATRDET2_RS14485 or BATRDET2_RS07280 or WP_004429600.1) or (WP_003327644.1 or WP_003329009.1)

21. Thymidylate Synthase (TMDS), EC 2.1.1.45
   dUMP + 5,10-Methylenetetrahydrofolate => 7,8-Dihydrofolate + dTMP  (cytosol)
   Genes: 720557.3.121_20.peg or 720557.3.641_20.peg or 720557.3.642_20.peg

22. DTMP Kinase (DTMPK), EC 2.7.4.12, 2.7.4.13, 2.7.4.9
   ATP + dTMP => ADP + dTDP  (cytosol)
   Genes: BATRDET2_RS19035 or WP_003328607.1

23. adenylate kinase (dTTP) (ADK10)
   AMP + dTTP <=> ADP + dTDP  (cytosol)
   Genes: 720557.3.1963_17.peg

24. Nucleoside-Diphosphate Kinase (ATP:dTDP) (NDPK4), EC 2.7.4.6
   ATP + dTDP <=> ADP + dTTP  (cytosol)
   Genes: BATRDET2_RS09280 or ndk [WP_004429759.1]

25. ATP:dUMP Phosphotransferase (URIDK3), EC 3.2.1.18
   ATP + dUMP <=> ADP + dUDP  (cytosol)
   Genes: (BATRDET2_RS17730 or gmk [WP_003329002.1]) or WP_003328607.1

26. adenylate kinase (dUTP) (ADK11)
   AMP + dUTP <=> ADP + dUDP  (cytosol)
   Genes: 720557.3.1963_17.peg

27. Nucleoside-Diphosphate Kinase (ATP:dUDP) (NDPK6), EC 2.7.4.6
   ATP + dUDP <=> ADP + dUTP  (cytosol)
   Genes: BATRDET2_RS09280 or ndk [WP_004429759.1]

28. Deoxyuridine Phosphorylase (DURIPP), EC 2.4.2.1, 2.4.2.2, 2.4.2.3, 2.4.2.4
   Deoxyuridine + hydrogenphosphate <=> 2-Deoxy-D-ribose 1-phosphate + uracil  (cytosol)
   Genes: (BATRDET2_RS03410 or BATRDET2_RS14180 or BATRDET2_RS00770) or (BATRDET2_RS19935 or WP_003326239.1) or (WP_003325759.1 or WP_003325570.1)

29. Inosine hydrolase (INSH), EC 3.2.2.8
   Water + Inosine => Hypoxanthine + D-ribose  (cytosol)
   Genes: mutM [WP_003325117.1]

30. hypoxanthine dehydrogenase (HXAND), EC 1.17.1.4
   Water + Hypoxanthine + Nicotinamide adenine dinucleotide => proton + Nicotinamide adenine dinucleotide - reduced + Xanthine  (cytosol)
   Genes: BATRDET2_RS11955

31. Purine-Nucleoside Phosphorylase (Xanthosine) (PUNP7), EC 2.4.2.-, 2.4.2.1
   hydrogenphosphate + xanthosine <=> alpha-D-Ribose 1-phosphate + Xanthine  (cytosol)
   Genes: (BATRDET2_RS00770 or BATRDET2_RS14180 or BATRDET2_RS03410) or (WP_003325759.1 or WP_003325570.1)

32. Purine-Nucleoside Phosphorylase (Adenosine) (PUNP1), EC 2.4.2.1
   Adenosine + hydrogenphosphate <=> Adenine + alpha-D-Ribose 1-phosphate  (cytosol)
   Genes: (BATRDET2_RS14180 or BATRDET2_RS03410 or BATRDET2_RS00770) or (WP_003325759.1 or WP_003325570.1)

33. adenine deaminase (ADD), EC 3.5.4.2
   Adenine + Water + proton => Hypoxanthine + Ammonium  (cytosol)
   Genes: BATRDET2_RS17135 or WP_003329142.1 or BATRDET2_RS18110 or WP_003328458.1

34. Nucleoside-Diphosphate Kinase (ATP:GDP) (NDPK1), EC 2.7.4.6
   ATP + GDP <=> ADP + GTP  (cytosol)
   Genes: BATRDET2_RS09280 or ndk [WP_004429759.1]

35. Nucleoside-Diphosphate Kinase (ATP:DIDP) (NDPK10), EC 2.7.4.6
   ATP + dIDP <=> ADP + dITP(4-)  (cytosol)
   Genes: ndk [WP_004429759.1]

36. Nucleoside-Diphosphate Kinase (ATP:UDP) (NDPK2), EC 2.7.4.6
   ATP + UDP <=> ADP + UTP  (cytosol)
   Genes: 720557.3.1987_16.peg

37. CTP Synthase (NH3) (CTPS1), EC 6.3.4.2
   ATP + Ammonium + UTP => ADP + CTP + 2 proton + hydrogenphosphate  (cytosol)
   Genes: BATRDET2_RS07325 or (BATRDET2_RS13350 or WP_003325088.1)

38. UTPcytidine 5-phosphotransferase (CYTDK4), EC 2.7.1.48
   Cytidine + UTP => CMP + proton + UDP  (cytosol)
   Genes: BATRDET2_RS03875 or udk [WP_003325330.1]

39. Uridine triphosphate:AMP phosphotransferase (UTPATPT), EC 2.7.4.10
   AMP + UTP <=> ADP + UDP  (cytosol)
   Genes: 720557.3.1963_17.peg

40. ATP:nucleoside-phosphate phosphotransferase (NPPH)
   ATP + Nucleoside phosphate <=> ADP + Nucleoside diphosphate  (cytosol)
   Genes: BATRDET2_RS17730 or gmk [WP_003329002.1]

41. NTP phosphohydrolase (NTPPH)
   Water + Nucleoside triphosphate <=> proton + Nucleoside diphosphate + hydrogenphosphate  (cytosol)
   Genes: WP_013390615.1

42. 5-Nucleotidase (AMP) (NTD7), EC 3.1.3.5
   AMP + Water => Adenosine + hydrogenphosphate  (cytosol)
   Genes: BATRDET2_RS10840 or BATRDET2_RS08475

43. Adenosine Kinase (ADNK1), EC 2.7.1.20, 2.7.1.74
   Adenosine + ATP => ADP + AMP + proton  (cytosol)
   Genes: BATRDET2_RS06245 or WP_003325119.1

44. Ribonucleoside-Diphosphate Reductase (ADP) (RNDR1), EC 1.17.4.1
   ADP + Reduced thioredoxin => dADP + Water + Oxidized thioredoxin  (cytosol)
   Genes: BATRDET2_RS15765 and BATRDET2_RS15770 and BATRDET2_RS15760

45. adenylate kinase (dATP) (ADK7)
   AMP + dATP <=> ADP + dADP  (cytosol)
   Genes: 720557.3.1963_17.peg

46. guanylate kinase (GMPdATP) (GK2), EC 2.7.4.8
   dATP + GMP <=> dADP + GDP  (cytosol)
   Genes: BATRDET2_RS17730 or gmk [WP_003329002.1]

47. Nucleoside-Diphosphate Kinase (ATP:dADP) (NDPK8), EC 2.7.4.6
   ATP + dADP <=> ADP + dATP  (cytosol)
   Genes: BATRDET2_RS09280 or ndk [WP_004429759.1]

48. ATP:AMP Phosphotransferase Ec:2.7.4.11 (r0345)
   ATP + dAMP(2-) <=> ADP + dADP  (cytosol)
   Genes: BATRDET2_RS09170 or AAHT65_RS07295 [WP_003328269.1]

49. Ribonucleoside-Diphosphate Reductase (GDP) (RNDR2), EC 1.17.4.1
   GDP + Reduced thioredoxin => dGDP + Water + Oxidized thioredoxin  (cytosol)
   Genes: BATRDET2_RS15760 and BATRDET2_RS15765 and BATRDET2_RS15770

50. adenylate kinase (dGTP) (ADK9)
   AMP + dGTP <=> ADP + dGDP  (cytosol)
   Genes: 720557.3.1963_17.peg

51. Deoxyguanylate Kinase (dGMP:ATP) (DGK1), EC 2.7.4.12, 2.7.4.13, 2.7.4.8
   ATP + dGMP <=> ADP + dGDP  (cytosol)
   Genes: (gmk [WP_003329002.1] or BATRDET2_RS17730) or (BATRDET2_RS17730 or gmk [WP_003329002.1])

52. Nucleoside-Diphosphate Kinase (ATP:dGDP) (NDPK5), EC 2.7.4.6
   ATP + dGDP <=> ADP + dGTP  (cytosol)
   Genes: BATRDET2_RS09280 or ndk [WP_004429759.1]

53. Ribonucleoside-Diphosphate Reductase (UDP) (RNDR4), EC 1.17.4.1
   Reduced thioredoxin + UDP => dUDP + Water + Oxidized thioredoxin  (cytosol)
   Genes: BATRDET2_RS15765 and BATRDET2_RS15770 and BATRDET2_RS15760

54. Sulfate Adenylyltransferase (SADT), EC 2.7.7.4
   ATP + proton + sulfate => 5-adenylyl sulfate(2-) + Diphosphate  (cytosol)
   Genes: 720557.3.1129_4.peg or 720557.3.1131_11.peg or 720557.3.4113_11.peg

55. Adenylyl-Sulfate Kinase (ADSK), EC 2.7.1.25
   5-adenylyl sulfate(2-) + ATP => ADP + proton + Phosphoadenosine phosphosulfate  (cytosol)
   Genes: 720557.3.1048.peg or 720557.3.3742.peg

56. Thymidine Kinase (ATP:Thymidine) (TMDK1), EC 2.7.1.145, 2.7.1.21
   ATP + Thymidine => ADP + dTMP + proton  (cytosol)
   Genes: (WP_004429600.1 or BATRDET2_RS14485 or WP_003326531.1 or BATRDET2_RS07280) or (WP_003329009.1 or WP_003327644.1)

57. UMP Kinase (UMPK), EC 2.7.4.14, 2.7.4.22, 2.7.4.4
   ATP + UMP <=> ADP + UDP  (cytosol)
   Genes: (AAHT65_RS07295 [WP_003328269.1] or BATRDET2_RS09170) or (BATRDET2_RS17730 or gmk [WP_003329002.1])

58. Adenylosuccinate Synthase (ADSS), EC 6.3.4.4
   L-aspartate + GTP + IMP => N6-(1,2-Dicarboxyethyl)-AMP + GDP + 2 proton + hydrogenphosphate  (cytosol)
   Genes: 720557.3.4104.peg

59. ITPcytidine 5-phosphotransferase (CYTDK3), EC 2.7.4.14
   Cytidine + ITP(3-) => CMP + proton + IDP(3-)  (cytosol)
   Genes: BATRDET2_RS14860 or cmk [WP_004429739.1]

60. Nucleoside-Diphosphate Kinase (ATP:IDP) (NDPK9), EC 2.7.4.6
   ATP + IDP(3-) <=> ADP + ITP(3-)  (cytosol)
   Genes: BATRDET2_RS09280 or ndk [WP_004429759.1]

61. Deoxyadenosine Kinase (DADNK), EC 2.7.1.145, 2.7.1.74, 2.7.1.76
   ATP + 2-deoxyadenosine => ADP + dAMP(2-) + proton  (cytosol)
   Genes: (BATRDET2_RS14495 or BATRDET2_RS18945 or WP_003328098.1 or BATRDET2_RS18950) and (BATRDET2_RS18945 or BATRDET2_RS14495 or WP_013390586.1 or BATRDET2_RS18950)

62. 5-Nucleotidase (dAMP) (NTD6), EC 3.1.3.5, 3.1.3.89
   dAMP(2-) + Water => 2-deoxyadenosine + hydrogenphosphate  (cytosol)
   Genes: BATRDET2_RS08475 or BATRDET2_RS10840

63. Guanylate Kinase (GMP:ATP) (GK1), EC 2.7.4.8
   ATP + GMP <=> ADP + GDP  (cytosol)
   Genes: (gmk [WP_003329002.1] or BATRDET2_RS17730) or (gmk [WP_003329002.1] or BATRDET2_RS17730)

64. GMP Reductase (GMPR), EC 1.7.1.7
   GMP + 2 proton + Nicotinamide adenine dinucleotide phosphate - reduced => IMP + Nicotinamide adenine dinucleotide phosphate + Ammonium  (cytosol)
   Genes: 720557.3.49.peg

65. IMP Dehydrogenase (IMPD), EC 1.1.1.205
   Water + IMP + Nicotinamide adenine dinucleotide => proton + Nicotinamide adenine dinucleotide - reduced + Xanthosine 5-phosphate  (cytosol)
   Genes: 720557.3.3807_19.peg

66. GMP Synthase (GMPS2), EC 6.3.5.2
   ATP + L-glutamine + Water + Xanthosine 5-phosphate => AMP + L-glutamate + GMP + 2 proton + Diphosphate  (cytosol)
   Genes: 720557.3.4008_17.peg

67. 5-Nucleotidase (GMP) (NTD9), EC 3.1.3.5
   GMP + Water => Guanosine + hydrogenphosphate  (cytosol)
   Genes: BATRDET2_RS08475 or BATRDET2_RS10840

68. Guanosine Aminohydrolase (r1384), EC 3.5.4.15
   Guanosine + Water + proton <=> Ammonium + xanthosine  (cytosol)
   Genes: BATRDET2_RS01595

69. 5-Nucleotidase (XMP) (NTD10), EC 3.1.3.5
   Water + Xanthosine 5-phosphate => hydrogenphosphate + xanthosine  (cytosol)
   Genes: BATRDET2_RS10840 or BATRDET2_RS08475

70. 5-Nucleotidase (dGMP) (NTD8), EC 3.1.3.5, 3.1.3.89
   dGMP + Water => Deoxyguanosine + hydrogenphosphate  (cytosol)
   Genes: BATRDET2_RS08475 or BATRDET2_RS10840

71. ATP:Deoxyguanosine 5-Phosphotransferase (r0456), EC 2.7.1.113
   ATP + Deoxyguanosine => ADP + dGMP + proton  (cytosol)
   Genes: ((BATRDET2_RS18950 or WP_013390586.1 or BATRDET2_RS14495 or BATRDET2_RS18945) and (BATRDET2_RS18950 or WP_003328098.1 or BATRDET2_RS18945 or BATRDET2_RS14495)) or (BATRDET2_RS18945 or BATRDET2_RS14495 or BATRDET2_RS18950 or WP_003328098.1)

Genes: BATRDET2_RS08475, WP_003328637.1, BATRDET2_RS17135, WP_003329142.1, BATRDET2_RS18110, WP_003328458.1, 720557.3.1963_17.peg, AAHT65_RS07295, BATRDET2_RS09170, BATRDET2_RS05230, BATRDET2_RS06245, WP_003325119.1, WP_003327501.1, WP_003325555.1, BATRDET2_RS14115, 720557.3.1048.peg, 720557.3.3742.peg, 720557.3.4104.peg, BATRDET2_RS07325, BATRDET2_RS13350, WP_003325088.1, BATRDET2_RS03875, udk, BATRDET2_RS14860, cmk, BATRDET2_RS14495, BATRDET2_RS18945, WP_003328098.1, BATRDET2_RS18950, WP_013390586.1, gmk, BATRDET2_RS17730, BATRDET2_RS19035, WP_003328607.1, WP_003326531.1, BATRDET2_RS14485, BATRDET2_RS07280, WP_004429600.1, WP_003327644.1, WP_003329009.1, BATRDET2_RS03410, BATRDET2_RS14180, BATRDET2_RS00770, BATRDET2_RS19935, WP_003326239.1, WP_003325759.1, WP_003325570.1, 720557.3.49.peg, 720557.3.4008_17.peg, BATRDET2_RS11955, 720557.3.3807_19.peg, mutM, BATRDET2_RS09280, ndk, 720557.3.1987_16.peg, BATRDET2_RS10840, WP_013390615.1, BATRDET2_RS15765, BATRDET2_RS15770, BATRDET2_RS15760, 720557.3.1129_4.peg, 720557.3.1131_11.peg, 720557.3.4113_11.peg, 720557.3.121_20.peg, 720557.3.641_20.peg, 720557.3.642_20.peg, BATRDET2_RS01595